One subsystem of SRR9220717.asm1 (Gibbons-Lab/2021_microbiome_course_data), a genome-scale metabolic model of an organism or community that the file does not name: 9 reactions and 9 genes.
The model file names no subsystems; reactions are grouped by the subsystem or pathway that their identifiers have in BiGG, VMH, KEGG or MetaCyc, so a group may be only a fragment of its pathway.

1. Carboxymycobactin secretion  to periplasm
   Carboxymycobactin T (R=8 carbon, final carbon is carboxyl group) [cytosol] + H+ [periplasm] -> Carboxymycobactin T (R=8 carbon, final carbon is carboxyl group) [periplasm] + H+ [cytosol]

2. Carboxymycobactin secretion  to extracellular
   Carboxymycobactin T (R=8 carbon, final carbon is carboxyl group) [periplasm] + H+ [periplasm] -> Carboxymycobactin T (R=8 carbon, final carbon is carboxyl group) [extracellular space] + H+ [cytosol]

3. Iron transport from ferric dicitrate via ABC system  periplasm
   ATP [cytosol] + Fe(III)dicitrate [periplasm] + H2O [cytosol] -> ADP [cytosol] + Fe(III)dicitrate [cytosol] + H+ [cytosol] + Phosphate [cytosol]
   Genes: k141_193_175 or (k141_48_18 and k141_58_14 and k141_58_15)

4. Ferric dicitrate chelation
   2 Citrate + Iron (Fe3+) <-> Fe(III)dicitrate  (cytosol)
   Genes: none (spontaneous)

5. Ferric dicitrate reductase  fmn
   2 Fe(III)dicitrate + Reduced FMN -> 4 Citrate + 2 Fe2+ + FMN C17H19N4O9P + 2 H+  (cytosol)
   Genes: k141_172_91

6. Ferrypioverdine  Pputida specific  Ton dependent transport
   Ferrypyoverdine P putida KT2440 specific [extracellular space] + H+ [periplasm] -> Ferrypyoverdine P putida KT2440 specific [periplasm] + H+ [cytosol]
   Genes: k141_195_1 and k141_195_2 and k141_77_7

7. Ferrypyoverdine  dissociation reduction  Pputida specific
   2 Ferrypyoverdine P putida KT2440 specific + Reduced pyrroloquinoline-quinone <-> 2 Fe2+ + 2 H+ + Pyrroloquinoline-quinone + 2 Pyoverdine P putida specific  (periplasm)

8. Pyoverdine export system
   ATP [cytosol] + H2O [cytosol] + Pyoverdine P putida specific [periplasm] -> ADP [cytosol] + H+ [cytosol] + Phosphate [cytosol] + Pyoverdine P putida specific [extracellular space]
   Genes: k141_217_84

9. Ferripyoverdine complex formation  P putida KT2440 specific
   Iron (Fe3+) + Pyoverdine P putida specific <-> Ferrypyoverdine P putida KT2440 specific  (extracellular space)
   Genes: none (spontaneous)

Subsystem: Iron uptake and metabolism